# Carbon metabolism - Aciduliprofundum boonei
KEGG pathway abi01200
Organism: Aciduliprofundum boonei (Prokaryotes > Archaea > Thermoplasmatota > Aciduliprofundum)
Derived from the reference map by orthology, which does not show that the pathway is active here.
Class: Pathway map

Glycolysis, core module involving three-carbon compounds (module M00002, complete in this genome):
1. Glycerone phosphate <=> D-Glyceraldehyde 3-phosphate. D-Glyceraldehyde 3-phosphate <=> Glycerone phosphate (R01015, EC 5.3.1.1). Catalysed by triosephosphate isomerase (TIM): Aboo_0509.
2. D-Glyceraldehyde 3-phosphate <=> 3-Phospho-D-glyceroyl phosphate. D-Glyceraldehyde 3-phosphate + Orthophosphate + NAD+ <=> 3-Phospho-D-glyceroyl phosphate + NADH + H+ (R01061, EC 1.2.1.12). Catalysed by glyceraldehyde 3-phosphate dehydrogenase (phosphorylating): Aboo_0431.
3. 3-Phospho-D-glyceroyl phosphate <=> 3-Phospho-D-glycerate. ATP + 3-Phospho-D-glycerate <=> ADP + 3-Phospho-D-glyceroyl phosphate (R01512, EC 2.7.2.3). Catalysed by phosphoglycerate kinase: Aboo_0608.
4. 3-Phospho-D-glycerate <=> 2-Phospho-D-glycerate. 2-Phospho-D-glycerate <=> 3-Phospho-D-glycerate (R01518, EC 5.4.2.12). Catalysed by 2,3-bisphosphoglycerate-independent phosphoglycerate mutase: Aboo_1101.
5. 2-Phospho-D-glycerate <=> Phosphoenolpyruvate. 2-Phospho-D-glycerate <=> Phosphoenolpyruvate + H2O (R00658, EC 4.2.1.11). Catalysed by enolase 1/2/3: Aboo_1303.
6. Phosphoenolpyruvate => Pyruvate. ATP + Pyruvate <=> ADP + Phosphoenolpyruvate (R00200, EC 2.7.1.40). Catalysed by pyruvate kinase: Aboo_0946.

Pentose phosphate pathway, non-oxidative phase, fructose-6P => ribose-5P (module M00007, complete in this genome):
1. D-Fructose 6-phosphate + D-Glyceraldehyde 3-phosphate <=> D-Erythrose 4-phosphate + D-Xylulose 5-phosphate (R01067, EC 2.2.1.1). Catalysed by transketolase: Aboo_0711, Aboo_0712.
2. D-Erythrose 4-phosphate + D-Fructose 6-phosphate <=> Sedoheptulose 7-phosphate + D-Glyceraldehyde 3-phosphate. Sedoheptulose 7-phosphate + D-Glyceraldehyde 3-phosphate <=> D-Erythrose 4-phosphate + D-Fructose 6-phosphate (R08575, EC 2.2.1.2). Catalysed by transaldolase: Aboo_0710.
3. Sedoheptulose 7-phosphate + D-Glyceraldehyde 3-phosphate <=> D-Ribose 5-phosphate + D-Xylulose 5-phosphate (R01641, EC 2.2.1.1). Catalysed by transketolase: Aboo_0711, Aboo_0712.
4. D-Xylulose 5-phosphate <=> D-Ribulose 5-phosphate. D-Ribulose 5-phosphate <=> D-Xylulose 5-phosphate (R01529, EC 5.1.3.1). Catalysed by ribulose-phosphate 3-epimerase: Aboo_0481.
5. D-Ribulose 5-phosphate <=> D-Ribose 5-phosphate. D-Ribose 5-phosphate <=> D-Ribulose 5-phosphate (R01056, EC 5.3.1.6). Catalysed by ribose 5-phosphate isomerase A: Aboo_0548.

Pentose phosphate pathway, archaea, fructose-6P => ribose-5P (module M00580, complete in this genome):
1. D-Fructose 6-phosphate <=> D-arabino-Hex-3-ulose 6-phosphate. D-arabino-Hex-3-ulose 6-phosphate <=> D-Fructose 6-phosphate (R05339, EC 5.3.1.27). Catalysed by 6-phospho-3-hexuloisomerase: Aboo_0638; 3-hexulose-6-phosphate synthase / 6-phospho-3-hexuloisomerase: Aboo_0457.
2. D-arabino-Hex-3-ulose 6-phosphate <=> D-Ribulose 5-phosphate. D-Ribulose 5-phosphate + Formaldehyde <=> D-arabino-Hex-3-ulose 6-phosphate (R05338, EC 4.1.2.43). Catalysed by 3-hexulose-6-phosphate synthase / 6-phospho-3-hexuloisomerase: Aboo_0457.
3. D-Ribulose 5-phosphate <=> D-Ribose 5-phosphate. Reaction R01056 (Aboo_0548), as in step 5 of module M00007.

Reductive pentose phosphate cycle (Calvin cycle) (module M00165, partly present):
1. CO2 + D-Ribulose 1,5-bisphosphate => 3-Phospho-D-glycerate. D-Ribulose 1,5-bisphosphate + CO2 + H2O <=> 2 3-Phospho-D-glycerate (R00024, EC 4.1.1.39). Catalysed by ribulose-bisphosphate carboxylase large chain: Aboo_1084.
2. 3-Phospho-D-glycerate <=> 3-Phospho-D-glyceroyl phosphate. Reaction R01512 (Aboo_0608), as in step 3 of module M00002.
3. 3-Phospho-D-glyceroyl phosphate <=> D-Glyceraldehyde 3-phosphate. Reaction R01061 (Aboo_0431), as in step 2 of module M00002.
4. D-Glyceraldehyde 3-phosphate <=> Glycerone phosphate. Reaction R01015 (Aboo_0509), as in step 1 of module M00002.
5. D-Glyceraldehyde 3-phosphate + Glycerone phosphate <=> D-Fructose 1,6-bisphosphate. D-Fructose 1,6-bisphosphate <=> Glycerone phosphate + D-Glyceraldehyde 3-phosphate (R01068, EC 4.1.2.13). Catalysed by fructose 1,6-bisphosphate aldolase/phosphatase: Aboo_0432.
6. D-Fructose 1,6-bisphosphate => D-Fructose 6-phosphate. D-Fructose 1,6-bisphosphate + H2O <=> D-Fructose 6-phosphate + Orthophosphate (R00762, EC 3.1.3.11). Catalysed by fructose 1,6-bisphosphate aldolase/phosphatase: Aboo_0432.
7. D-Fructose 6-phosphate + D-Glyceraldehyde 3-phosphate <=> D-Erythrose 4-phosphate + D-Xylulose 5-phosphate. Reaction R01067 (Aboo_0711, Aboo_0712), as in step 1 of module M00007.
8. D-Erythrose 4-phosphate + Glycerone phosphate => Sedoheptulose 1,7-bisphosphate. Reaction R01829. No gene is listed for this step.
9. From the product of step 7: D-Erythrose 4-phosphate + D-Fructose 6-phosphate <=> Sedoheptulose 7-phosphate + D-Glyceraldehyde 3-phosphate. Reaction R08575 (Aboo_0710), as in step 2 of module M00007.
10. From the product of step 8: Sedoheptulose 1,7-bisphosphate => Sedoheptulose 7-phosphate. Reaction R01845. No gene is listed for this step.
11. Sedoheptulose 7-phosphate + D-Glyceraldehyde 3-phosphate <=> D-Ribose 5-phosphate + D-Xylulose 5-phosphate. Reaction R01641 (Aboo_0711, Aboo_0712), as in step 3 of module M00007.
12. D-Ribose 5-phosphate <=> D-Ribulose 5-phosphate. Reaction R01056 (Aboo_0548), as in step 5 of module M00007.
13. From the product of step 11: D-Xylulose 5-phosphate <=> D-Ribulose 5-phosphate. Reaction R01529 (Aboo_0481), as in step 4 of module M00007.
14. D-Ribulose 5-phosphate => D-Ribulose 1,5-bisphosphate. ATP + D-Ribulose 5-phosphate <=> ADP + D-Ribulose 1,5-bisphosphate (R01523, EC 2.7.1.19). Catalysed by phosphoribulokinase: Aboo_1332.

Incomplete reductive citrate cycle, acetyl-CoA => oxoglutarate (module M00620, partly present):
1. Acetyl-CoA <=> Pyruvate. 2 Reduced ferredoxin + Acetyl-CoA + CO2 + 2 H+ <=> 2 Oxidized ferredoxin + Pyruvate + CoA (R01196, EC 1.2.7.1, 1.2.7.11). Catalysed by pyruvate ferredoxin oxidoreductase alpha subunit: Aboo_1438; pyruvate ferredoxin oxidoreductase beta subunit: Aboo_1437; pyruvate ferredoxin oxidoreductase delta subunit: Aboo_1439; pyruvate ferredoxin oxidoreductase gamma subunit: Aboo_1440; 2-oxoglutarate/2-oxoacid ferredoxin oxidoreductase subunit alpha: Aboo_0058; 2-oxoglutarate/2-oxoacid ferredoxin oxidoreductase subunit beta: Aboo_0059; 2-oxoisovalerate/pyruvate ferredoxin oxidoreductase gamma subunit: Aboo_0298.
2. Pyruvate => Oxaloacetate. ATP + Pyruvate + HCO3- <=> ADP + Orthophosphate + Oxaloacetate (R00344, EC 6.4.1.1). Catalysed by pyruvate carboxylase subunit B: Aboo_1230.
3. Oxaloacetate <=> (S)-Malate. Reaction R00342. No gene is listed for this step.
4. (S)-Malate <=> Fumarate. (S)-Malate <=> Fumarate + H2O (R01082, EC 4.2.1.2). Catalysed by fumarate hydratase subunit alpha: Aboo_0990; fumarate hydratase subunit beta: Aboo_0991.
5. Fumarate <=> Succinate. Reaction R10660. No gene is listed for this step.
6. Succinate <=> Succinyl-CoA. ATP + Succinate + CoA <=> ADP + Orthophosphate + Succinyl-CoA (R00405, EC 6.2.1.5). Catalysed by succinyl-CoA synthetase alpha subunit: Aboo_0987; succinyl-CoA synthetase beta subunit: Aboo_0986.
7. Succinyl-CoA <=> 2-Oxoglutarate. 2 Reduced ferredoxin + Succinyl-CoA + CO2 + 2 H+ <=> 2 Oxidized ferredoxin + 2-Oxoglutarate + CoA (R01197, EC 1.2.7.11, 1.2.7.3). Catalysed by 2-oxoglutarate/2-oxoacid ferredoxin oxidoreductase subunit alpha: Aboo_0058; 2-oxoglutarate/2-oxoacid ferredoxin oxidoreductase subunit beta: Aboo_0059; 2-oxoglutarate ferredoxin oxidoreductase subunit delta: Aboo_0057; 2-oxoglutarate ferredoxin oxidoreductase subunit gamma: Aboo_0060.

Glycine cleavage system (module M00621, partly present):
1. Glycine + Lipoylprotein <=> [Protein]-S8-aminomethyldihydrolipoyllysine + CO2 (R03425, EC 1.4.4.2). Catalysed by glycine cleavage system P protein (glycine dehydrogenase) subunit 1: Aboo_0699; glycine cleavage system P protein (glycine dehydrogenase) subunit 2: Aboo_0700.
2. [Protein]-S8-aminomethyldihydrolipoyllysine + Tetrahydrofolate <=> Dihydrolipoylprotein + 5,10-Methylenetetrahydrofolate + Ammonia (R04125, EC 2.1.2.10). Catalysed by glycine cleavage system T protein (aminomethyltransferase): Aboo_0469.
3. Dihydrolipoylprotein => Lipoylprotein. Reaction R03815. No gene is listed for this step.
4. From the substrate of step 2: Glycine + Tetrahydrofolate => Ammonia + 5,10-Methylenetetrahydrofolate. Glycine + Tetrahydrofolate + NAD+ <=> 5,10-Methylenetetrahydrofolate + Ammonia + CO2 + NADH + H+ (R01221, EC 1.4.1.27). Catalysed by glycine cleavage system P protein (glycine dehydrogenase) subunit 1: Aboo_0699; glycine cleavage system P protein (glycine dehydrogenase) subunit 2: Aboo_0700; glycine cleavage system T protein (aminomethyltransferase): Aboo_0469; glycine cleavage system H protein: Aboo_1328.

Citrate cycle, first carbon oxidation, oxaloacetate => 2-oxoglutarate (module M00010, partly present):
1. Oxaloacetate + Acetyl-CoA <=> Citrate. Citrate + CoA <=> Acetyl-CoA + H2O + Oxaloacetate (R00351, EC 2.3.3.5). Catalysed by 2-methylcitrate synthase: Aboo_1467.
2. Citrate => Isocitrate. Reaction R01325 then R01900 or R01324. No gene is listed for this step.
3. Isocitrate <=> 2-Oxoglutarate. Isocitrate + NAD+ <=> 2-Oxoglutarate + CO2 + NADH + H+ (R00709, EC 1.1.1.41). Catalysed by isocitrate dehydrogenase (NAD+): Aboo_1463.

Propanoyl-CoA metabolism, propanoyl-CoA => succinyl-CoA (module M00741, partly present):
1. Propanoyl-CoA => (S)-Methylmalonyl-CoA. Reaction R01859. No gene is listed for this step.
2. (S)-Methylmalonyl-CoA => (R)-Methylmalonyl-CoA. (R)-Methylmalonyl-CoA <=> (S)-Methylmalonyl-CoA (R02765, EC 5.1.99.1). Catalysed by methylmalonyl-CoA/ethylmalonyl-CoA epimerase: Aboo_1361.
3. (R)-Methylmalonyl-CoA <=> Succinyl-CoA (R00833, EC 5.4.99.2). Catalysed by methylmalonyl-CoA mutase, N-terminal domain: Aboo_1362; methylmalonyl-CoA mutase, C-terminal domain: Aboo_1359.

Further reactions:
* Acetoacetyl-CoA <=> Acetyl-CoA. 2 Acetyl-CoA <=> CoA + Acetoacetyl-CoA (R00238, EC 2.3.1.9). Catalysed by acetyl-CoA C-acetyltransferase: Aboo_0339.
* (2S)-Ethylmalonyl-CoA <=> (2R)-Ethylmalonyl-CoA (R09979, EC 5.1.99.1). Catalysed by methylmalonyl-CoA/ethylmalonyl-CoA epimerase: Aboo_1361.
* Pyruvate => Phosphoenolpyruvate. ATP + Pyruvate + Orthophosphate <=> AMP + Phosphoenolpyruvate + Diphosphate (R00206, EC 2.7.9.1). Catalysed by pyruvate, orthophosphate dikinase: Aboo_0356.
* alpha-D-Glucose 6-phosphate <=> D-Fructose 6-phosphate (R13199, EC 5.3.1.9). Catalysed by glucose-6-phosphate isomerase, archaeal: Aboo_0590.
* D-Ribulose 1,5-bisphosphate => 2-Phosphoglycolate + 3-Phospho-D-glycerate. D-Ribulose 1,5-bisphosphate + Oxygen <=> 3-Phospho-D-glycerate + 2-Phosphoglycolate (R03140, EC 4.1.1.39). Catalysed by ribulose-bisphosphate carboxylase large chain: Aboo_1084.
* Glycine => L-Serine. 5,10-Methylenetetrahydrofolate + Glycine + H2O <=> Tetrahydrofolate + L-Serine (R00945, EC 2.1.2.1). Catalysed by glycine hydroxymethyltransferase: Aboo_0061, Aboo_0635.
* D-Glycerate => 2-Phospho-D-glycerate. D-Glycerate + ATP <=> 2-Phospho-D-glycerate + ADP (R08572, EC 2.7.1.165). Catalysed by glycerate 2-kinase: Aboo_0604.
* (S)-Malate <=> Pyruvate. (S)-Malate + NAD+ <=> Pyruvate + CO2 + NADH + H+ (R00214, EC 1.1.1.38). Catalysed by malate dehydrogenase (oxaloacetate-decarboxylating): Aboo_0985.
* Coenzyme M 7-mercaptoheptanoylthreonine-phosphate heterodisulfide => Coenzyme B + Coenzyme M. Coenzyme B + Coenzyme M + 2 Oxidized ferredoxin <=> Coenzyme M 7-mercaptoheptanoylthreonine-phosphate heterodisulfide + 2 Reduced ferredoxin + 2 H+ (R11931, EC 1.8.7.3). Catalysed by heterodisulfide reductase subunit A2: Aboo_0977, Aboo_0978; heterodisulfide reductase subunit B2: Aboo_0976; heterodisulfide reductase subunit C2: Aboo_0975.
* Coenzyme M 7-mercaptoheptanoylthreonine-phosphate heterodisulfide => Coenzyme B + Coenzyme M. Coenzyme B + Coenzyme M + 2 Coenzyme F420 + 2 Reduced ferredoxin + 2 H+ <=> Coenzyme M 7-mercaptoheptanoylthreonine-phosphate heterodisulfide + 2 Reduced coenzyme F420 + 2 Oxidized ferredoxin (R11928, EC 1.8.98.4). Catalysed by heterodisulfide reductase subunit A2: Aboo_0977, Aboo_0978; heterodisulfide reductase subunit B2: Aboo_0976; heterodisulfide reductase subunit C2: Aboo_0975.
* Coenzyme M 7-mercaptoheptanoylthreonine-phosphate heterodisulfide => Coenzyme B + Coenzyme M. Coenzyme B + Coenzyme M + 2 Reduced ferredoxin + 2 H+ <=> Coenzyme M 7-mercaptoheptanoylthreonine-phosphate heterodisulfide + 2 Oxidized ferredoxin + 2 Hydrogen (R11943, EC 1.8.98.5). Catalysed by heterodisulfide reductase subunit A2: Aboo_0977, Aboo_0978; heterodisulfide reductase subunit B2: Aboo_0976; heterodisulfide reductase subunit C2: Aboo_0975; F420-non-reducing hydrogenase iron-sulfur subunit: Aboo_0979.
* Coenzyme M 7-mercaptoheptanoylthreonine-phosphate heterodisulfide => Coenzyme B + Coenzyme M. Coenzyme B + Coenzyme M + 2 Reduced ferredoxin + 2 CO2 + 2 H+ <=> Coenzyme M 7-mercaptoheptanoylthreonine-phosphate heterodisulfide + 2 Oxidized ferredoxin + 2 Formate (R11944, EC 1.8.98.6). Catalysed by heterodisulfide reductase subunit A2: Aboo_0977, Aboo_0978; heterodisulfide reductase subunit B2: Aboo_0976; heterodisulfide reductase subunit C2: Aboo_0975; F420-non-reducing hydrogenase iron-sulfur subunit: Aboo_0979; formate dehydrogenase (coenzyme F420) alpha subunit: Aboo_0808.
* Formate + Tetrahydrofolate => 10-Formyltetrahydrofolate. Tetrahydrofolate + Formate + ATP <=> ADP + Orthophosphate + 10-Formyltetrahydrofolate (R00943, EC 6.3.4.3). Catalysed by formate--tetrahydrofolate ligase: Aboo_0636.
* 10-Formyltetrahydrofolate => 5,10-Methenyltetrahydrofolate. 5,10-Methenyltetrahydrofolate + H2O <=> 10-Formyltetrahydrofolate + H+ (R01655, EC 3.5.4.9). Catalysed by methylenetetrahydrofolate dehydrogenase (NADP+) / methenyltetrahydrofolate cyclohydrolase: Aboo_0102.
* 5,10-Methenyltetrahydrofolate => 5,10-Methylenetetrahydrofolate. 5,10-Methylenetetrahydrofolate + NADP+ <=> 5,10-Methenyltetrahydrofolate + NADPH (R01220, EC 1.5.1.5). Catalysed by methylenetetrahydrofolate dehydrogenase (NADP+) / methenyltetrahydrofolate cyclohydrolase: Aboo_0102.
* 3-Phospho-D-glycerate => 3-Phosphonooxypyruvate. 3-Phospho-D-glycerate + NAD+ <=> 3-Phosphonooxypyruvate + NADH + H+ (R01513, EC 1.1.1.95). Catalysed by D-3-phosphoglycerate dehydrogenase / 2-oxoglutarate reductase: Aboo_1421.
* O-Acetyl-L-serine + Hydrogen sulfide => L-Cysteine. O-Acetyl-L-serine + Hydrogen sulfide <=> L-Cysteine + Acetate (R00897, EC 2.5.1.47). Catalysed by cysteine synthase: Aboo_1260.
* D-Ribose 5-phosphate <=> 5-Phospho-alpha-D-ribose 1-diphosphate. ATP + D-Ribose 5-phosphate <=> AMP + 5-Phospho-alpha-D-ribose 1-diphosphate (R01049, EC 2.7.6.1). Catalysed by ribose-phosphate pyrophosphokinase: Aboo_0204.
* D-Glyceraldehyde => D-Glycerate. D-Glyceraldehyde + H2O + Oxidized ferredoxin <=> D-Glycerate + H+ + Reduced ferredoxin (R08571, EC 1.2.7.5). Catalysed by aldehyde:ferredoxin oxidoreductase: Aboo_0427, Aboo_0812, Aboo_1115, Aboo_1343, Aboo_1540.
* alpha-D-Glucose 6-phosphate <=> beta-D-Fructose 6-phosphate (R02740, EC 5.3.1.9). Catalysed by glucose-6-phosphate isomerase, archaeal: Aboo_0590.
* L-Serine => Ammonia + Pyruvate. L-Serine <=> Pyruvate + Ammonia (R00220, EC 4.3.1.17). Catalysed by L-serine dehydratase: Aboo_0198, Aboo_0199.
* Ammonia => Carbamoyl phosphate. ATP + Ammonia + HCO3- <=> ADP + Carbamoyl phosphate + H2O (R00150, EC 2.7.2.2). Catalysed by carbamate kinase: Aboo_0039.
* Formate => CO2. Formate + Coenzyme F420 <=> CO2 + Reduced coenzyme F420 (R10797, EC 1.17.98.3). Catalysed by formate dehydrogenase (coenzyme F420) alpha subunit: Aboo_0808.

Modules complete in this genome:
* Glycolysis, core module involving three-carbon compounds (M00002)
* PRPP biosynthesis, ribose-5P => PRPP (M00005)
* Pentose phosphate pathway, non-oxidative phase, fructose-6P => ribose-5P (M00007)
* Pentose phosphate pathway, archaea, fructose-6P => ribose-5P (M00580)
* Pyruvate oxidation, pyruvate => acetyl-CoA (M00307)
